Mycobacterium_tuberculosis_H37Rv_SEED_model (yw595/SEED): Reactions with no subsystem (part 4 of 4)
Organism: Mycobacterium tuberculosis H37Rv
515 reactions and 346 genes.

378. UDP-N-acetyl-D-glucosamine 4-epimerase (rxn00295), EC 5.1.3.7
   UDP-N-acetylglucosamine ⇌ UDP-N-acetyl-D-galactosamine  (cytosol)
   Genes: peg.3637

379. 4-methyl-trans-pent-2-enoyl-ACP:NAD+ oxidoreductase (A-specific) (rxn05445), EC 1.3.1.0
   NADH + H+ + 4-methyl-trans-pent-2-enoyl-ACP → NAD + 4-methyl-pentanoyl-ACP  (cytosol)
   Genes: peg.1486

380. 4-methyl-pentanoyl-ACP:malonyl-[acyl-carrier-protein] C-acyltransferase (decarboxylating) (rxn05413), EC 2.3.1.0
   H+ + Malonyl-acyl-carrierprotein- + 4-methyl-pentanoyl-ACP → CO2 + ACP + 6-methyl-3-oxo-heptanoyl-ACP  (cytosol)
   Genes: peg.2247 and peg.2248

381. 6-methyl-3-oxo-heptanoyl-ACP:NADP+ oxidoreductase (rxn05414), EC 1.1.1.0
   NADPH + H+ + 6-methyl-3-oxo-heptanoyl-ACP ⇌ NADP + 6-methyl-3-hydroxy-heptanoyl-ACP  (cytosol)
   Genes: (peg.1485) or (peg.242)

382. (S)-Hydroxyhexanoyl-CoA:NAD+ oxidoreductase (rxn03249), EC 1.1.1.35
   NAD + (S)-Hydroxyhexanoyl-CoA ⇌ NADH + H+ + 3-Oxohexanoyl-CoA  (cytosol)
   Genes: (peg.468) or (peg.861)

383. NADH dehydrogenase (ubiquinone-8 & 3.5 protons) (rxn10122), EC 1.6.5.3
   NADH [cytosol] + 4.5 H+ [cytosol] + Ubiquinone-8 [cytosol] ⇌ NAD [cytosol] + 3.5 H+ [extracellular] + Ubiquinol-8 [cytosol]
   Genes: peg.3147 and peg.3148 and peg.3149 and peg.3150 and peg.3151 and peg.3152 and peg.3153 and peg.3154 and peg.3155 and peg.3156 and peg.3157 and peg.3158 and peg.3159 and peg.3160

384. FACOAL140(ISO) (rxn05247), EC 6.2.1.3
   ATP + CoA + H+ + fa1 → PPi + AMP + fa1coa  (cytosol)
   Genes: (peg.1429 and peg.3804 and peg.404) or (peg.1927 and peg.3804 and peg.404) or (peg.2189 and peg.3804 and peg.404) or (peg.2507 and peg.3804 and peg.404) or (peg.2592 and peg.3804 and peg.404) or (peg.2932 and peg.3804 and peg.404) or (peg.2943 and peg.3804 and peg.404) or (peg.2952 and peg.3804 and peg.404) or (peg.3091 and peg.3804 and peg.404) or (peg.3518 and peg.3804 and peg.404) or (peg.3804 and peg.3829 and peg.404)

385. Dipeptide transport via ABC system (ala-his) (rxn05543), EC 3.6.3.23, 3.A.1.5.-
   H2O [cytosol] + ATP [cytosol] + Ala-His [extracellular] → ADP [cytosol] + Phosphate [cytosol] + H+ [cytosol] + Ala-His [cytosol]
   Genes: (peg.1282 and peg.1283 and peg.1284 and peg.1285) or (peg.3666 and peg.3667 and peg.3668 and peg.3669)

386. chlorideion transport out via diffusion (rxn10473)
   Cl- [extracellular] ⇌ Cl- [cytosol]
   Genes: peg.143

387. NADH dehydrogenase (ubiquinone-8 ) (rxn08975), EC 1.6.5.2, 1.6.5.3, 1.6.5.9
   NADH + H+ + Ubiquinone-8 → NAD + Ubiquinol-8  (cytosol)
   Genes: (peg.1814) or (peg.1856) or (peg.392)

388. anteisopentadecanoyl-lipoteichoic acid synthesis (n=24), linked, N-acetylglucosamine substituted (rxn10314), EC 2.7.8.-
   24 UDP-N-acetylglucosamine + Anteisopentadecanoyllipoteichoic acid (n=24), linked, unsubstituted ⇌ 24 UDP + Anteisopentadecanoyllipoteichoic acid (n=24), linked, N-acetyl-D-glucosamine  (cytosol)
   Genes: peg.1304

389. Dipeptide transport via ABC system (gly-glu) (rxn05534)
   H2O [cytosol] + ATP [cytosol] + gly-glu-L [extracellular] → ADP [cytosol] + Phosphate [cytosol] + H+ [cytosol] + gly-glu-L [cytosol]
   Genes: (peg.1282 and peg.1283 and peg.1284 and peg.1285) or (peg.3666 and peg.3667 and peg.3668 and peg.3669)

390. 6-methyl-trans-hept-2-enoyl-ACP:NAD+ oxidoreductase (A-specific) (rxn05446), EC 1.3.1.0
   NADH + H+ + 6-methyl-trans-hept-2-enoyl-ACP → NAD + 6-methyl-heptanoyl-ACP  (cytosol)
   Genes: peg.1486

391. 6-methyl-heptanoyl-ACP:malonyl-[acyl-carrier-protein] C-acyltransferase (decarboxylating) (rxn05417), EC 2.3.1.0
   H+ + Malonyl-acyl-carrierprotein- + 6-methyl-heptanoyl-ACP → CO2 + ACP + 8-methyl-3-oxo-nonanoyl-ACP  (cytosol)
   Genes: peg.2247 and peg.2248

392. 8-methyl-3-oxo-nonanoyl-ACP:NADP+ oxidoreductase (rxn05418), EC 1.1.1.0
   NADPH + H+ + 8-methyl-3-oxo-nonanoyl-ACP ⇌ NADP + 8-methyl-3-hydroxy-nonanoyl-ACP  (cytosol)
   Genes: (peg.1485) or (peg.242)

393. (S)-3-Hydroxyhexadecanoyl-CoA hydro-lyase (rxn03240), EC 4.2.1.17
   (S)-3-Hydroxyhexadecanoyl-CoA ⇌ H2O + (2E)-Hexadecenoyl-CoA  (cytosol)
   Genes: (peg.1143 and peg.1144) or (peg.2488) or (peg.2681) or (peg.3041) or (peg.3519)

394. acyl-CoA dehydrogenase (hexadecanoyl-CoA) (rxn05732), EC 1.3.99.3
   NADH + H+ + (2E)-Hexadecenoyl-CoA → NAD + Palmitoyl-CoA  (cytosol)
   Genes: peg.3566 and peg.3567

395. manganese transport in via proton symport (rxn05618), EC 2.A.55.-.-
   Mn2+ [extracellular] + H+ [extracellular] → Mn2+ [cytosol] + H+ [cytosol]
   Genes: peg.925

396. Gly-Leu ABC transporters (rxn12849), EC 3.A.1.5.-
   H2O [cytosol] + ATP [cytosol] + Gly-Leu [extracellular] → ADP [cytosol] + Phosphate [cytosol] + Gly-Leu [cytosol]
   Genes: (peg.1282 and peg.1283 and peg.1284 and peg.1285) or (peg.3666 and peg.3667 and peg.3668 and peg.3669)

397. Urea-1-carboxylate amidohydrolase (rxn00002), EC 3.5.1.54
   H2O + 3 H+ + Allophanate → 2 CO2 + 2 NH3  (cytosol)
   Genes: peg.264

398. NAD kinase (dTTP) (rxn10060), EC 2.7.1.23
   NAD + TTP ⇌ NADP + dTDP  (cytosol)
   Genes: peg.1697

399. Butanoyl-CoA:oxygen 2-oxidoreductase (rxn00872), EC 1.3.3.6
   FAD + Butyryl-CoA ⇌ Crotonyl-CoA + FADH2  (cytosol)
   Genes: peg.2502

400. molybdate transport via ABC system (rxn05619), EC 3.6.3.29, 3.A.1.8.-
   H2O [cytosol] + ATP [cytosol] + Molybdate [extracellular] → ADP [cytosol] + Phosphate [cytosol] + H+ [cytosol] + Molybdate [cytosol]
   Genes: peg.1859 and peg.1860 and peg.1861

401. Lead (Pb+2) ABC transporter (rxn10344)
   H2O [cytosol] + ATP [cytosol] + Pb [cytosol] → ADP [cytosol] + Phosphate [cytosol] + H+ [cytosol] + Pb [extracellular]
   Genes: (peg.103) or (peg.1471) or (peg.1994) or (peg.92) or (peg.970)

402. cobalt transport in/out via permease (no H+) (rxn10474)
   Co2+ [extracellular] → Co2+ [cytosol]
   Genes: peg.1241

403. (S)-3-Hydroxyhexadecanoyl-CoA:NAD+ oxidoreductase (rxn03239), EC 1.1.1.35
   NAD + (S)-3-Hydroxyhexadecanoyl-CoA ⇌ NADH + H+ + 3-Oxopalmitoyl-CoA  (cytosol)
   Genes: (peg.468) or (peg.861)

404. D-serine transport in/out via proton symport (rxn05649), EC 2.A.3.1.-
   H+ [extracellular] + D-Serine [extracellular] ⇌ H+ [cytosol] + D-Serine [cytosol]
   Genes: peg.1706

405. Dipeptide transport via ABC system (ala-asp) (rxn05533), EC 3.6.3.23, 3.A.1.5.-
   H2O [cytosol] + ATP [cytosol] + ala-L-asp-L [extracellular] → ADP [cytosol] + Phosphate [cytosol] + H+ [cytosol] + ala-L-asp-L [cytosol]
   Genes: (peg.1282 and peg.1283 and peg.1284 and peg.1285) or (peg.3666 and peg.3667 and peg.3668 and peg.3669)

406. Zinc-ABC transport (rxn05150), EC 3.A.1.15.-, 7.2.2.s
   H2O [cytosol] + ATP [cytosol] + Zn2+ [extracellular] → ADP [cytosol] + Phosphate [cytosol] + Zn2+ [cytosol] + H+ [cytosol]
   Genes: peg.2061

407. L-gulono-1,4-lactone:oxygen 3-oxidoreductase (rxn02279), EC 1.1.3.8
   O2 + L-Gulonolactone → H2O2 + L-xylo-Hexulonolactone  (cytosol)
   Genes: peg.1771

408. rxn00449, EC 1.1.3.8
   L-Ascorbate + H+ ⇌ L-xylo-Hexulonolactone  (cytosol)
   Genes: peg.1771

409. sn-Glycerol ABC transport (rxn05158), EC 3.6.3.20, 7.6.2.j
   H2O [cytosol] + ATP [cytosol] + Glycerol-3-phosphate [extracellular] → ADP [cytosol] + Phosphate [cytosol] + H+ [cytosol] + Glycerol-3-phosphate [cytosol]
   Genes: (peg.2834 and peg.2835 and peg.2836 and peg.2837) or (peg.2834 and peg.2835 and peg.2836 and peg.1240)

410. isohexadecanoyl-lipoteichoic acid synthesis (n=24), linked, N-acetylglucosamine substituted (rxn10315), EC 2.7.8.-
   24 UDP-N-acetylglucosamine + Isohexadecanoyllipoteichoic acid (n=24), linked, unsubstituted ⇌ 24 UDP + Isohexadecanoyllipoteichoic acid (n=24), linked, N-acetyl-D-glucosamine  (cytosol)
   Genes: peg.1304

411. 14-methyl-trans-pentadec-2-enoyl-ACP:NAD+ oxidoreductase (A-specific) (rxn05450), EC 1.3.1.0
   NADH + H+ + 14-methyl-trans-pentadec-2-enoyl-ACP → NAD + 14-methyl-pentadecanoyl-ACP  (cytosol)
   Genes: peg.1486

412. FACOAL160(ISO) (rxn05250), EC 6.2.1.3
   ATP + CoA + H+ + fa6 → PPi + AMP + fa6coa  (cytosol)
   Genes: (peg.1429 and peg.3804 and peg.404) or (peg.1927 and peg.3804 and peg.404) or (peg.2189 and peg.3804 and peg.404) or (peg.2507 and peg.3804 and peg.404) or (peg.2592 and peg.3804 and peg.404) or (peg.2932 and peg.3804 and peg.404) or (peg.2943 and peg.3804 and peg.404) or (peg.2952 and peg.3804 and peg.404) or (peg.3091 and peg.3804 and peg.404) or (peg.3518 and peg.3804 and peg.404) or (peg.3804 and peg.3829 and peg.404)

413. potassium transport out via proton antiport (rxn05596), EC 2.A.37.-.-
   H+ [extracellular] + K+ [cytosol] ⇌ H+ [cytosol] + K+ [extracellular]
   Genes: peg.2693 and peg.2694

414. (S)-Hydroxyoctanoyl-CoA:NAD+ oxidoreductase (rxn03246), EC 1.1.1.35
   NAD + (S)-Hydroxyoctanoyl-CoA ⇌ NADH + H+ + 3-Oxooctanoyl-CoA  (cytosol)
   Genes: (peg.468) or (peg.861)

415. D-alanine transport in via proton symport (rxn05494), EC 2.A.3.1.-
   H+ [extracellular] + D-Alanine [extracellular] ⇌ H+ [cytosol] + D-Alanine [cytosol]
   Genes: peg.1706

416. D-AlanineD-Alanine ligase (ADP-forming) (rxn00851), EC 6.3.2.4
   ATP + 2 D-Alanine → ADP + Phosphate + H+ + Ala-Ala  (cytosol)
   Genes: peg.2983

417. UDP-N-acetylmuramoyl-L-alanyl-D-glutamyl-meso-2,6- (rxn03164), EC 6.3.2.15
   ATP + Ala-Ala + UDP-N-acetylmuramoyl-L-alanyl-D-gamma-glutamyl-meso-2-6-diaminopimelate → ADP + Phosphate + H+ + UDP-N-acetylmuramoyl-L-alanyl-D-glutamyl-6-carboxy-L-lysyl-D-alanyl- D-alanine  (cytosol)
   Genes: peg.2159

418. FACOAL150(anteiso) (rxn05248), EC 6.2.1.3
   ATP + CoA + H+ + fa4 → PPi + AMP + fa4coa  (cytosol)
   Genes: (peg.1429 and peg.3804 and peg.404) or (peg.1927 and peg.3804 and peg.404) or (peg.2189 and peg.3804 and peg.404) or (peg.2507 and peg.3804 and peg.404) or (peg.2592 and peg.3804 and peg.404) or (peg.2932 and peg.3804 and peg.404) or (peg.2943 and peg.3804 and peg.404) or (peg.2952 and peg.3804 and peg.404) or (peg.3091 and peg.3804 and peg.404) or (peg.3518 and peg.3804 and peg.404) or (peg.3804 and peg.3829 and peg.404)

419. (S)-3-hydroxyacyl-CoA:NAD+ oxidoreductase (rxn04750), EC 1.1.1.35
   NAD + (3S)-3-Hydroxyadipyl-CoA ⇌ NADH + H+ + 3-Oxoadipyl-CoA  (cytosol)
   Genes: (peg.468) or (peg.861)

420. (S)-3-Hydroxydodecanoyl-CoA:NAD+ oxidoreductase (rxn03242), EC 1.1.1.35
   NAD + (S)-3-Hydroxydodecanoyl-CoA ⇌ NADH + H+ + 3-Oxododecanoyl-CoA  (cytosol)
   Genes: (peg.468) or (peg.861)

421. Dipeptide transport via ABC system (cgly) (rxn05539), EC 3.6.3.23, 3.A.1.5.-
   H2O [cytosol] + ATP [cytosol] + Cys-Gly [extracellular] → ADP [cytosol] + Phosphate [cytosol] + H+ [cytosol] + Cys-Gly [cytosol]
   Genes: (peg.1282 and peg.1283 and peg.1284 and peg.1285) or (peg.3666 and peg.3667 and peg.3668 and peg.3669)

422. L-Proline-ABC transport (rxn05165), EC 3.6.3.22
   H2O [cytosol] + ATP [cytosol] + L-Proline [extracellular] → ADP [cytosol] + Phosphate [cytosol] + H+ [cytosol] + L-Proline [cytosol]
   Genes: peg.3760 and peg.3761 and peg.3762

423. Gly-Phe ABC transporters (rxn12850), EC 3.A.1.5.-
   H2O [cytosol] + ATP [cytosol] + Gly-Phe [extracellular] → ADP [cytosol] + Phosphate [cytosol] + Gly-Phe [cytosol]
   Genes: (peg.1282 and peg.1283 and peg.1284 and peg.1285) or (peg.3666 and peg.3667 and peg.3668 and peg.3669)

424. ATP:2,3-dihydroxybenzoate adenylyltransferase (rxn01093), EC 6.3.2.-
   ATP + H+ + 2,3-Dihydroxybenzoate ⇌ PPi + (2,3-Dihydroxybenzoyl)adenylate  (cytosol)
   Genes: peg.2386

425. L-malate transport in via proton symport (rxn05605), EC 2.A.56.-.-
   H+ [extracellular] + L-Malate [extracellular] ⇌ H+ [cytosol] + L-Malate [cytosol]
   Genes: peg.2445

426. Arsenate transporter (rxn05506)
   Arsenate [cytosol] → Arsenate [extracellular]
   Genes: peg.3581

427. palmitoyl-lipoteichoic acid synthesis (n=24), linked, N-acetylglucosamine substituted (rxn10307), EC 2.7.8.-
   24 UDP-N-acetylglucosamine + Palmitoyllipoteichoic acid (n=24), linked, unsubstituted ⇌ 24 UDP + Palmitoyllipoteichoic acid (n=24), linked, N-acetyl-D-glucosamine  (cytosol)
   Genes: peg.1304

428. myristoyl-lipoteichoic acid synthesis (n=24), linked, N-acetylglucosamine substituted (rxn10308), EC 2.7.8.-
   24 UDP-N-acetylglucosamine + Myristoyllipoteichoic acid (n=24), linked, unsubstituted ⇌ 24 UDP + Myristoyllipoteichoic acid (n=24), linked, N-acetyl-D-glucosamine  (cytosol)
   Genes: peg.1304

429. FACOAL150(ISO) (rxn05249), EC 6.2.1.3
   ATP + CoA + H+ + fa3 → PPi + AMP + fa3coa  (cytosol)
   Genes: (peg.1429 and peg.3804 and peg.404) or (peg.1927 and peg.3804 and peg.404) or (peg.2189 and peg.3804 and peg.404) or (peg.2507 and peg.3804 and peg.404) or (peg.2592 and peg.3804 and peg.404) or (peg.2932 and peg.3804 and peg.404) or (peg.2943 and peg.3804 and peg.404) or (peg.2952 and peg.3804 and peg.404) or (peg.3091 and peg.3804 and peg.404) or (peg.3518 and peg.3804 and peg.404) or (peg.3804 and peg.3829 and peg.404)

430. (S)-3-Hydroxydodecanoyl-CoA hydro-lyase (rxn02911), EC 4.2.1.17
   (S)-3-Hydroxydodecanoyl-CoA ⇌ H2O + (2E)-Dodecenoyl-CoA  (cytosol)
   Genes: (peg.1143 and peg.1144) or (peg.2488) or (peg.2681) or (peg.3041) or (peg.3519)

431. acyl-CoA dehydrogenase (dodecanoyl-CoA) (rxn10013), EC 1.3.99.3
   NADH + H+ + (2E)-Dodecenoyl-CoA → NAD + Lauroyl-CoA  (cytosol)
   Genes: peg.3566 and peg.3567

432. Formate:NAD+ oxidoreductase (rxn00371), EC 1.2.1.2
   NAD + Formate → NADH + CO2  (cytosol)
   Genes: peg.2901 and peg.2902

433. (S)-Hydroxyoctanoyl-CoA hydro-lyase (rxn03247), EC 4.2.1.17
   (S)-Hydroxyoctanoyl-CoA ⇌ H2O + (2E)-Octenoyl-CoA  (cytosol)
   Genes: (peg.1143 and peg.1144) or (peg.2488) or (peg.2681) or (peg.3041) or (peg.3519)

434. acyl-CoA dehydrogenase (octanoyl-CoA) (rxn10011), EC 1.3.99.3
   NADH + H+ + (2E)-Octenoyl-CoA → NAD + Octanoyl-CoA  (cytosol)
   Genes: peg.3566 and peg.3567

435. (S)-Dihydroorotate:oxygen oxidoreductase (rxn01360), EC 1.3.3.1
   O2 + S-Dihydroorotate → H2O2 + Orotate  (cytosol)
   Genes: peg.2141

436. trans,trans-Farnesyl-diphosphate:isopentenyl-diphosphate (rxn01486), EC 2.5.1.29
   Isopentenyldiphosphate + Farnesyldiphosphate → PPi + Geranylgeranyl diphosphate  (cytosol)
   Genes: (peg.2175 and peg.3401 and peg.562) or (peg.3386 and peg.3401 and peg.562)

437. Geranylgeranyl-diphosphate:geranylgeranyl-diphosphate (rxn01489), EC 2.5.1.32
   2 Geranylgeranyl diphosphate → PPi + Prephytoene diphosphate  (cytosol)
   Genes: peg.3400

438. prephytoene diphosphate:geranylgeranyl-diphosphate (rxn02945), EC 2.5.1.32
   Prephytoene diphosphate → PPi + 15-cis-Phytoene  (cytosol)
   Genes: peg.3400

439. prephytoene diphosphate:geranylgeranyl-diphosphate (rxn05031), EC 2.5.1.32
   Prephytoene diphosphate → PPi + Phytoene  (cytosol)
   Genes: peg.3400

440. GGTT (rxn05287), EC 2.5.1.81
   Isopentenyldiphosphate + Geranylgeranyl diphosphate → PPi + pendp  (cytosol)
   Genes: peg.3401 and peg.562

441. PPTT (rxn03892), EC 2.5.1.33
   Isopentenyldiphosphate + pendp → PPi + all-trans-Hexaprenyl diphosphate  (cytosol)
   Genes: peg.3401 and peg.562

442. trans-hexaprenyltranstransferase (rxn03891), EC 2.5.1.30
   Isopentenyldiphosphate + all-trans-Hexaprenyl diphosphate → PPi + all-trans-Heptaprenyl diphosphate  (cytosol)
   Genes: peg.3401 and peg.562

443. rxn12008, EC 2.5.1.-
   Isopentenyldiphosphate + all-trans-Heptaprenyl diphosphate → PPi + Farnesylfarnesylgeraniol  (cytosol)
   Genes: peg.3401 and peg.562

444. 1,4-dihydroxy-2-naphthoate octaprenyltransferase (rxn08333), EC 2.5.1.74
   H+ + 1-4-Dihydroxy-2-naphthoate + Farnesylfarnesylgeraniol → CO2 + PPi + 2-Demethylmenaquinol 8  (cytosol)
   Genes: peg.534

445. Hydroxybenzoate octaprenyltransferase (rxn03893), EC 2.5.1.-
   4-Hydroxybenzoate + Farnesylfarnesylgeraniol → PPi + 3-Octaprenyl-4-hydroxybenzoate  (cytosol)
   Genes: INITIALGAPFILLING

446. Octaprenyl-hydroxybenzoate decarboxylase (rxn03393), EC 4.1.1.-
   H+ + 3-Octaprenyl-4-hydroxybenzoate → CO2 + 2-Octaprenylphenol  (cytosol)
   Genes: INITIALGAPFILLING

447. (S)-3-Hydroxytetradecanoyl-CoA:NAD+ oxidoreductase (rxn06777), EC 1.1.1.35
   NAD + (S)-3-Hydroxytetradecanoyl-CoA ⇌ NADH + H+ + 3-Oxotetradecanoyl-CoA  (cytosol)
   Genes: (peg.468) or (peg.861)

448. Dipeptide transport via ABC system (ala-thr) (rxn05545), EC 3.A.1.5.-
   H2O [cytosol] + ATP [cytosol] + ala-L-Thr-L [extracellular] → ADP [cytosol] + Phosphate [cytosol] + H+ [cytosol] + ala-L-Thr-L [cytosol]
   Genes: (peg.1282 and peg.1283 and peg.1284 and peg.1285) or (peg.3666 and peg.3667 and peg.3668 and peg.3669)

449. XMP:pyrophosphate phosphoribosyltransferase (rxn01544), EC 2.4.2.8
   PRPP + XAN → PPi + XMP  (cytosol)
   Genes: peg.3627

450. Potassium uptake (rxn05206), EC 1.A.1.-.-
   K+ [extracellular] ⇌ K+ [cytosol]
   Genes: peg.3106

451. adenylate kinase (Inorganic triphosphate) (rxn10052), EC 2.7.4.3
   AMP + H+ + Triphosphate ⇌ ADP + PPi  (cytosol)
   Genes: peg.733

452. Carbonic acid hydro-lyase (rxn00102), EC 4.2.1.1
   H+ + H2CO3 ⇌ H2O + CO2  (cytosol)
   Genes: peg.1286

453. Dipeptide transport via ABC system (ala-glu) (rxn05541), EC 3.A.1.5.-
   H2O [cytosol] + ATP [cytosol] + ala-L-glu-L [extracellular] → ADP [cytosol] + Phosphate [cytosol] + H+ [cytosol] + ala-L-glu-L [cytosol]
   Genes: (peg.1282 and peg.1283 and peg.1284 and peg.1285) or (peg.3666 and peg.3667 and peg.3668 and peg.3669)

454. Dipeptide transport via ABC system (gly-gln) (rxn05547), EC 3.6.3.23, 3.A.1.5.-
   H2O [cytosol] + ATP [cytosol] + Gly-Gln [extracellular] → ADP [cytosol] + Phosphate [cytosol] + H+ [cytosol] + Gly-Gln [cytosol]
   Genes: (peg.1282 and peg.1283 and peg.1284 and peg.1285) or (peg.3666 and peg.3667 and peg.3668 and peg.3669)

455. Dipeptide transport via ABC system (gly-pro-L) (rxn05538), EC 3.A.1.5.-
   H2O [cytosol] + ATP [cytosol] + gly-pro-L [extracellular] → ADP [cytosol] + Phosphate [cytosol] + H+ [cytosol] + gly-pro-L [cytosol]
   Genes: (peg.1282 and peg.1283 and peg.1284 and peg.1285) or (peg.3666 and peg.3667 and peg.3668 and peg.3669)

456. aminopeptidase (rxn12638)
   H2O + gly-pro-L → Glycine + H+ + L-Proline  (cytosol)
   Genes: (peg.2215) or (peg.2537) or (peg.2863) or (peg.734)

457. ITP:cytidine 5'-phosphotransferase (rxn00707), EC 2.7.1.48
   ITP + Cytidine ⇌ CMP + IDP  (cytosol)
   Genes: peg.1714

458. hydrogenase (ubiquinone-8: 2 protons) (rxn10118), EC 1.18.99.1
   2 H+ [cytosol] + H2 [cytosol] + Ubiquinone-8 [cytosol] → 2 H+ [extracellular] + Ubiquinol-8 [cytosol]
   Genes: peg.1625 and peg.82 and peg.83 and peg.84

459. isotetradecanoyl-lipoteichoic acid synthesis (n=24), linked, N-acetylglucosamine substituted (rxn10312), EC 2.7.8.-
   24 UDP-N-acetylglucosamine + Isotetradecanoyllipoteichoic acid (n=24), linked, unsubstituted ⇌ 24 UDP + Isotetradecanoyllipoteichoic acid (n=24), linked, N-acetyl-D-glucosamine  (cytosol)
   Genes: peg.1304

460. Dipeptide transport via ABC system (gly-asn) (rxn05546), EC 3.A.1.5.-
   H2O [cytosol] + ATP [cytosol] + gly-asn-L [extracellular] → ADP [cytosol] + Phosphate [cytosol] + H+ [cytosol] + gly-asn-L [cytosol]
   Genes: (peg.1282 and peg.1283 and peg.1284 and peg.1285) or (peg.3666 and peg.3667 and peg.3668 and peg.3669)

461. Pyrophosphate phosphohydrolase (rxn00001), EC 3.6.1.1
   H2O + PPi → 2 Phosphate + 2 H+  (cytosol)
   Genes: peg.3631

462. isopentadecanoyl-lipoteichoic acid synthesis (n=24), linked, N-acetylglucosamine substituted (rxn10313), EC 2.7.8.-
   24 UDP-N-acetylglucosamine + Isopentadecanoyllipoteichoic acid (n=24), linked, unsubstituted ⇌ 24 UDP + Isopentadecanoyllipoteichoic acid (n=24), linked, N-acetyl-D-glucosamine  (cytosol)
   Genes: peg.1304

463. (S)-Hydroxydecanoyl-CoA:NAD+ oxidoreductase (rxn03244), EC 1.1.1.35
   NAD + (S)-Hydroxydecanoyl-CoA ⇌ NADH + H+ + 3-Oxodecanoyl-CoA  (cytosol)
   Genes: (peg.468) or (peg.861)

464. PIt6 (rxn05312), EC 2.A.20.-.-
   Phosphate [cytosol] + H+ [cytosol] → Phosphate [extracellular] + H+ [extracellular]
   Genes: (peg.2283) or (peg.545)

465. FACOAL170(anteiso) (rxn05251), EC 6.2.1.3
   ATP + CoA + H+ + fa12 → PPi + AMP + fa12coa  (cytosol)
   Genes: (peg.1429 and peg.3804 and peg.404) or (peg.1927 and peg.3804 and peg.404) or (peg.2189 and peg.3804 and peg.404) or (peg.2507 and peg.3804 and peg.404) or (peg.2592 and peg.3804 and peg.404) or (peg.2932 and peg.3804 and peg.404) or (peg.2943 and peg.3804 and peg.404) or (peg.2952 and peg.3804 and peg.404) or (peg.3091 and peg.3804 and peg.404) or (peg.3518 and peg.3804 and peg.404) or (peg.3804 and peg.3829 and peg.404)

466. cadmium transport out via ABC system (rxn05516), EC 3.6.3.3, 3.6.3.46, 3.A.3.-.-
   H2O [cytosol] + ATP [cytosol] + Cd2+ [cytosol] → ADP [cytosol] + Phosphate [cytosol] + H+ [cytosol] + Cd2+ [extracellular]
   Genes: (peg.103) or (peg.1471) or (peg.1994) or (peg.92) or (peg.970)

467. O-Succinylbenzoyl-CoA 1,4-dihydroxy-2-naphthoate-lyase (rxn02898), EC 4.1.3.36
   Succinylbenzoyl-CoA → CoA + 1-4-Dihydroxy-2-naphthoate  (cytosol)
   Genes: peg.548

468. calcium transport in/out via proton antiporter (rxn05514), EC 2.A.19.-.-
   Ca2+ [cytosol] + H+ [extracellular] ⇌ Ca2+ [extracellular] + H+ [cytosol]
   Genes: peg.1609

469. Phosphoenolpyruvate:UDP-N-acetyl-D-glucosamine (rxn00461), EC 2.5.1.7
   UDP-N-acetylglucosamine + Phosphoenolpyruvate ⇌ Phosphate + H+ + UDP-N-acetylglucosamine enolpyruvate  (cytosol)
   Genes: peg.1317

470. UDP-N-acetylmuramate:NADP+ oxidoreductase (rxn02285), EC 1.1.1.158, 1.3.1.98
   NADPH + H+ + UDP-N-acetylglucosamine enolpyruvate → NADP + UDP-MurNAc  (cytosol)
   Genes: peg.482

471. Dipeptide transport via ABC system (ala-gln) (rxn05540), EC 3.6.3.23, 3.A.1.5.-
   H2O [cytosol] + ATP [cytosol] + Ala-Gln [extracellular] → ADP [cytosol] + Phosphate [cytosol] + H+ [cytosol] + Ala-Gln [cytosol]
   Genes: (peg.1282 and peg.1283 and peg.1284 and peg.1285) or (peg.3666 and peg.3667 and peg.3668 and peg.3669)

472. dihydoorotic acid dehydrogenase (quinone8) (rxn08335), EC 1.3.3.1, 1.3.5.2
   S-Dihydroorotate + Ubiquinone-8 → Orotate + Ubiquinol-8  (cytosol)
   Genes: peg.2141

473. 12-methyl-trans-tridec-2-enoyl-ACP:NAD+ oxidoreductase (A-specific) (rxn05449), EC 1.3.1.0
   NADH + H+ + 12-methyl-trans-tridec-2-enoyl-ACP → NAD + 12-methyl-tridecanoyl-ACP  (cytosol)
   Genes: peg.1486

474. 12-methyl-tridecanoyl-ACP:malonyl-[acyl-carrier-protein] C-acyltransferase (decarboxylating) (rxn05429), EC 2.3.1.0
   H+ + Malonyl-acyl-carrierprotein- + 12-methyl-tridecanoyl-ACP → CO2 + ACP + 14-methyl-3-oxo-pentadecanoyl-ACP  (cytosol)
   Genes: peg.2247 and peg.2248

475. 14-methyl-3-oxo-pentadecanoyl-ACP:NADP+ oxidoreductase (rxn05430), EC 1.1.1.0
   NADPH + H+ + 14-methyl-3-oxo-pentadecanoyl-ACP ⇌ NADP + 14-methyl-3-hydroxy-pentadecanoyl-ACP  (cytosol)
   Genes: (peg.1485) or (peg.242)

476. ATP phosphohydrolase (protein-secreting) (rxn00062), EC 3.6.1.3
   H2O + ATP → ADP + Phosphate + H+  (cytosol)
   Genes: none (spontaneous)

477. 2-Oxo-4-methyl-3-carboxypentanoate decarboxylation (rxn01208)
   H+ + 2-isopropyl-3-oxosuccinate → CO2 + 4MOP  (cytosol)
   Genes: none (spontaneous)

478. rxn04132
   H2O + 5-Hydroxyisourate → CO2 + (R)-Allantoin  (cytosol)
   Genes: none (spontaneous)

479. rxn04133
   H2O + 5-Hydroxyisourate → CO2 + Allantoin  (cytosol)
   Genes: none (spontaneous)

480. H2Ot5 (rxn05319)
   H2O [cytosol] → H2O [extracellular]
   Genes: none (spontaneous)

481. CO2 transport via diffusion (rxn05467)
   CO2 [extracellular] ⇌ CO2 [cytosol]
   Genes: none (spontaneous)

482. O2 transport via diffusion (rxn05468)
   O2 [extracellular] ⇌ O2 [cytosol]
   Genes: none (spontaneous)

483. L-glutamate 5-semialdehyde dehydratase (spontaneous) (rxn02374)
   L-Glutamate5-semialdehyde → H2O + H+ + 1-Pyrroline-5-carboxylate  (cytosol)
   Genes: none (spontaneous)

484. rxn05116
   H+ + 2-Amino-3-oxo-4-phosphonooxybutyrate → CO2 + 3-Amino-2-oxopropyl phosphate  (cytosol)
   Genes: none (spontaneous)

485. rxn03012, EC 3.5.99.-
   L-2-Amino-6-oxopimelate → H2O + H+ + tetrahydrodipicolinate  (cytosol)
   Genes: none (spontaneous)

486. carbamate hydro-lyase (rxn05064), EC 4.2.1.104
   2 H+ + Carbamate ⇌ CO2 + NH3  (cytosol)
   Genes: none (spontaneous)

487. L-2-amino-3-oxobutanoate decarboxylation (spontaneous) (rxn02666)
   H+ + L-2-Amino-acetoacetate → CO2 + Aminoacetone  (cytosol)
   Genes: none (spontaneous)

488. rxn04457
   H+ + 5-Hydroxy-2-oxo-4-ureido-2,5-dihydro-1H-imidazole-5-carboxylate → CO2 + (R)-Allantoin  (cytosol)
   Genes: none (spontaneous)

489. rxn04456, EC 4.1.1.-
   H+ + 5-Hydroxy-2-oxo-4-ureido-2,5-dihydro-1H-imidazole-5-carboxylate → CO2 + Allantoin  (cytosol)
   Genes: none (spontaneous)

490. 2-Aminoadipate 6-semialdehyde (rxn01664), EC 1.4.1.18
   2-Aminoadipate 6-semialdehyde → H2O + H+ + delta1-Piperideine-6-L-carboxylate  (cytosol)
   Genes: none (spontaneous)

491. 6-Amino-2-oxohexanoate cyclation (rxn02916)
   2-Oxo-6-aminocaproate → H2O + H+ + delta1-Piperideine-2-carboxylate  (cytosol)
   Genes: none (spontaneous)

492. Urea transport via facilitate diffusion (rxn05667)
   Urea [extracellular] ⇌ Urea [cytosol]
   Genes: none (spontaneous)

493. magnesium transport via ABC system (rxn10571), EC 3.6.3.2, 7.2.2.m
   H2O [cytosol] + ATP [cytosol] + Mg_Mg [extracellular] → ADP [cytosol] + Phosphate [cytosol] + H+ [cytosol] + Mg_Mg [cytosol]
   Genes: UNIVERSAL

494. Fe3+-ABC transport (rxn05195), EC 3.6.3.30, 7.2.2.e
   H2O [cytosol] + ATP [cytosol] + fe3 [extracellular] → ADP [cytosol] + Phosphate [cytosol] + H+ [cytosol] + fe3 [cytosol]
   Genes: UNIVERSAL

495. iron (II) transport via ABC system (rxn05555)
   H2O [cytosol] + ATP [cytosol] + Fe2+ [extracellular] → ADP [cytosol] + Phosphate [cytosol] + H+ [cytosol] + Fe2+ [cytosol]
   Genes: UNIVERSAL

496. alpha-ribazole 5-phosphate phosphatase (rxn03150), EC 3.1.3.73
   H2O + alpha-Ribazole 5'-phosphate → Phosphate + H+ + alpha-Ribazole  (cytosol)
   Genes: INITIALGAPFILLING

497. stearoyl-UDP-glucosyltransferase (monoglucosyl) (rxn10282)
   UDP-glucose + 1,2-Diacyl-sn-glycerol dioctadecanoyl ⇌ UDP + Monoglucosyl-1,2 distearoylglycerol  (cytosol)
   Genes: INITIALGAPFILLING

498. stearoyl-UDP-glucosyltransferase (diglucosyl) (rxn10273)
   UDP-glucose + Monoglucosyl-1,2 distearoylglycerol ⇌ UDP + Diglucosyl-1,2 distearoylglycerol  (cytosol)
   Genes: INITIALGAPFILLING

499. isoheptadecanoyl-UDP-glucosyltransferase (monoglucosyl) (rxn10283)
   UDP-glucose + 1,2-Diisoheptadecanoyl-sn-glycerol ⇌ UDP + Monoglucosyl-1,2 diisoheptadecanoylglycerol  (cytosol)
   Genes: INITIALGAPFILLING

500. isoheptadecanoyl-UDP-glucosyltransferase (diglucosyl) (rxn10274)
   UDP-glucose + Monoglucosyl-1,2 diisoheptadecanoylglycerol ⇌ UDP + Diglucosyl-1,2 diisoheptadecanoylglycerol  (cytosol)
   Genes: INITIALGAPFILLING

501. Adenosine 3',5'-bisphosphate 3'(2')-phosphohydrolase (rxn00137), EC 3.1.3.7
   H2O + Adenosine 3-5-bisphosphate → Phosphate + AMP + H+  (cytosol)
   Genes: GAPFILLING

502. UDP-N-acetyl-D-glucosamine 2-epimerase (rxn00297), EC 5.1.3.14
   UDP-N-acetylglucosamine ⇌ UDP-N-acetyl-D-mannosamine  (cytosol)
   Genes: GAPFILLING

503. glycolaldehyde:NAD+ oxidoreductase (rxn00979), EC 1.2.1.21
   H2O + NAD + Glycolaldehyde ⇌ NADH + 2 H+ + Glycolate  (cytosol)
   Genes: GAPFILLING

504. Coproporphyrinogen:oxygen oxidoreductase(decarboxylating) (rxn02303), EC 1.3.3.3
   O2 + 2 H+ + CoproporphyrinogenIII ⇌ 2 H2O + 2 CO2 + ProtoporphyrinogenIX  (cytosol)
   Genes: GAPFILLING

505. N-(5-Phospho-beta-D-ribosyl)anthranilate ketol-isomerase (rxn02508), EC 5.3.1.24
   N-5-phosphoribosyl-anthranilate ⇌ 1-(2-carboxyphenylamino)-1-deoxyribulose 5-phosphate  (cytosol)
   Genes: GAPFILLING

506. 2-Amino-4-hydroxy-6-(erythro-1,2,3-trihydroxypropyl) (rxn03167), EC 3.1.3.1
   3 H2O + 7,8-Dihydroneopterin 3'-triphosphate → 3 Phosphate + 3 H+ + Dihydroneopterin  (cytosol)
   Genes: GAPFILLING

507. 2-Octaprenyl-3-methyl-6-methoxy-1,4-benzoquinone ,NADPH2:oxygen (rxn04139), EC 1.14.13.-
   NADPH + O2 + 2-Octaprenyl-3-methyl-6-methoxy-1,4-benzoquinone → H2O + NADP + 2-Octaprenyl-3-methyl-5-hydroxy-6-methoxy-1,4-benzoquinone  (cytosol)
   Genes: GAPFILLING

508. pyrimidine phosphatase (rxn05039), EC 3.1.3.-
   H2O + 5-Amino-6--5-phosphoribitylaminouracil → Phosphate + H+ + 4--1-D-Ribitylamino-5-aminouracil  (cytosol)
   Genes: GAPFILLING

509. Spermidine-ABC transport (rxn05175), EC 3.6.3.31
   H2O [cytosol] + ATP [cytosol] + Spermidine [extracellular] → ADP [cytosol] + Phosphate [cytosol] + H+ [cytosol] + Spermidine [cytosol]
   Genes: GAPFILLING

510. Thiamine transport in via proton symport (rxn09657)
   H+ [extracellular] + Thiamin [extracellular] → H+ [cytosol] + Thiamin [cytosol]
   Genes: GAPFILLING

511. ATP:thiamin pyrophosphotransferase (rxn00440), EC 2.7.6.2
   ATP + Thiamin ⇌ AMP + TPP  (cytosol)
   Genes: GAPFILLING

512. 2-succinyl-6-hydroxy-2,4-cyclohexadiene-1-carboxylate synthase (rxn11703), EC 4.2.99.20
   2-Succinyl-5-enolpyruvyl-6-hydroxy-3-cyclohexene-1-carboxylate → Pyruvate + SHCHC  (cytosol)
   Genes: GAPFILLING

513. 2-octaprenyl-6-methoxyphenol hydroxylase (rxn12224)
   O2 + 2-Octaprenyl-6-methoxyphenol → H2O + 2-Octaprenyl-6-methoxy-1,4-benzoquinone  (cytosol)
   Genes: GAPFILLING

514. Copper transport via ABC system (rxn10481)
   H2O [cytosol] + ATP [cytosol] + Cu2+ [extracellular] → ADP [cytosol] + Phosphate [cytosol] + Cu2+ [cytosol] + H+ [cytosol]
   Genes: (peg.103) or (peg.1471) or (peg.1994) or (peg.92) or (peg.970)

515. Copper export via ATPase (rxn05528), EC 3.6.3.-, 3.6.3.4, 3.A.3.-.-
   H2O [cytosol] + ATP [cytosol] + Cu2+ [cytosol] → ADP [cytosol] + Phosphate [cytosol] + Cu2+ [extracellular] + H+ [cytosol]
   Genes: (peg.103) or (peg.1471) or (peg.1994) or (peg.92) or (peg.970)